One subsystem of Methylacidiphylum fumariolicum Pic - GEMv1.0.2 (cristalzucsd/Methylacidiphilum_fumariolicum), a genome-scale metabolic model of an organism or community that the file does not name: 21 reactions and 14 genes.
The model file names no subsystems; reactions are grouped by the subsystem or pathway that their identifiers have in BiGG, VMH, KEGG or MetaCyc, so a group may be only a fragment of its pathway.

- alpha-D-ribose-1-phosphate <=> α-D-ribose 5-phosphate in the cytosol. Phosphopentomutase (EC 5.4.2.7), encoded by KZZ20_RS04575. Rhea 18796; KEGG R01057; MetaNetX MNXR144330.
- beta-D-fructofuranose 6-phosphate <=> D-mannopyranose 6-phosphate in the cytosol. Mannose-6-phosphate isomerase (EC 5.3.1.8), encoded by KZZ20_RS01760. Rhea 12359; KEGG R00772; MetaNetX MNXR191977.
- D-mannopyranose 6-phosphate <=> alpha-D-mannose 1-phosphate in the cytosol. Phosphomannomutase (EC 5.4.2.8), no gene assigned. Rhea 11143; KEGG R01818; MetaNetX MNXR145703.
- ATP + glycerol <=> ADP + sn-glycerol 3-phosphate + H+ in the cytosol. Glycerol kinase (EC 2.7.1.30), encoded by glpK. Rhea 21647; KEGG R00847; MetaNetX MNXR100348.
- D-ribulose 5-phosphate <=> aldehydo-D-arabinose 5-phosphate in the cytosol. Arabinose-5-phosphate isomerase (EC 5.3.1.13), encoded by KZZ20_RS03340. Rhea 23107; KEGG R01530; MetaNetX MNXR95132.
- D-tagatofuranose 1,6-bisphosphate <=> glycerone phosphate + D-glyceraldehyde 3-phosphate in the cytosol. Tagatose-bisphosphate aldolase (EC 4.1.2.40), encoded by KZZ20_RS01160. Rhea 22949; KEGG R01069; MetaNetX MNXR146532.
- glycerone phosphate + NADPH + H+ => sn-glycerol 3-phosphate + NADP+ in the cytosol. Glycerol-3-phosphate dehydrogenase (NADP) (EC 1.1.1.94), encoded by KZZ20_RS00685. Rhea 11094.0; KEGG R00844; MetaNetX MNXR115935.
- 2-deoxy-D-ribose 5-phosphate <=> acetaldehyde + D-glyceraldehyde 3-phosphate in the cytosol. Deoxyribose-phosphate aldolase (EC 4.1.2.4), encoded by deoC. Rhea 12824; KEGG R01066; MetaNetX MNXR153401.
- acetaldehyde + NAD+ + H2O => acetate + NADH + 2 H+ in the cytosol. Aldehyde dehydrogenase (acetaldehyde, NAD) (EC 1.2.1.3), encoded by KZZ20_RS10905 or KZZ20_RS00105. Rhea 25295; KEGG R00710; MetaNetX MNXR101249.
- (R)-citramalate <=> H2O + citraconate in the cytosol. 2-methylcitrate dehydratase (EC 4.2.1.35), encoded by KZZ20_RS07030. Rhea 22332; KEGG R03896; MetaNetX MNXR148444.
- 2-phosphoglycolate + H2O => glycolate + phosphate in the cytosol. Phosphoglycolate phosphatase (EC 3.1.3.18), encoded by KZZ20_RS03590. Rhea 14369.0; KEGG R01334; MetaNetX MNXR102543.
- dihydroxyacetone + phosphoenolpyruvate => glycerone phosphate + pyruvate in the cytosol. Dihydroxyacetone phosphotransferase (EC 2.7.1.121), no gene assigned. Rhea 18381.0; KEGG R01012; MetaNetX MNXR97364.
- 2-deoxy-alpha-D-ribose 1-phosphate <=> 2-deoxy-D-ribose 5-phosphate in the cytosol. Phosphopentomutase 2 (deoxyribose) (EC 5.4.2.7), no gene assigned. Rhea 27661.0; KEGG R02749; MetaNetX MNXR103116.
- alpha-D-glucopyranose + maltopentaose => maltose + maltotetraose in the cytosol. Amylomaltase (maltotetraose) (EC 2.4.1.25), encoded by KZZ20_RS02415. MetaNetX MNXR95801. Closed in the default model.
- alpha-D-glucopyranose + maltotetraose => maltose + maltotriose in the cytosol. Amylomaltase (maltotriose) (EC 2.4.1.25), encoded by KZZ20_RS02415. MetaNetX MNXR95800. Closed in the default model.
- maltotriose + H2O => alpha-D-glucopyranose + maltose in the cytosol. Maltodextrin glucosidase (maltotriose) (EC 3.2.1.20), encoded by treS. MetaNetX MNXR101619. Closed in the default model.
- alpha-D-glucopyranose + maltohexaose => maltopentaose + maltose in the cytosol. Amylomaltase (maltopentaose) (EC 2.4.1.25), encoded by KZZ20_RS02415. MetaNetX MNXR95802.
- ATP + L-glutamate + Putrescine => ADP + Gamma-glutamyl-putrescine + H+ + phosphate in the cytosol. Gamma glutamyl putrescine synthase (EC 6.3.1.11), no gene assigned. Rhea 13634.0; KEGG R07414; MetaNetX MNXR145008.
- Gamma-glutamyl-putrescine + H2O + dioxygen => gamma-glutamyl-gamma-butyraldehyde + hydrogen peroxide + ammonium in the cytosol. Gamma glutamyl putrescine oxidase, no gene assigned. Rhea 28415.0; KEGG R07415; MetaNetX MNXR145006.
- gamma-glutamyl-gamma-butyraldehyde + H2O + NADP+ => Gamma-glutamyl-gamma aminobutyric acid + 2 H+ + NADPH in the cytosol. Gamma-glutamyl-gamma aminobutyric acid dehydrogenase (EC 1.2.1.99), no gene assigned. Rhea 28411.0; KEGG R07418; MetaNetX MNXR123175.
- Gamma-glutamyl-gamma aminobutyric acid + H2O => 4-aminobutanoate + L-glutamate in the cytosol. Gamma-glutamyl-gamma-aminobutyric acid hydrolase (EC 3.5.1.94), encoded by KZZ20_RS09600. Rhea 19738.0; KEGG R07419; MetaNetX MNXR100114.

Genes: KZZ20_RS04575, KZZ20_RS02415, KZZ20_RS01760, KZZ20_RS10905, KZZ20_RS00105, glpK, deoC, KZZ20_RS03340, KZZ20_RS01160, KZZ20_RS00685, KZZ20_RS07030, treS, KZZ20_RS09600, KZZ20_RS03590

Subsystem: Alternate Carbon Metabolism